Tryptophan metabolism - Listeria monocytogenes 6179 (serotype 1/2a)
KEGG pathway lmoq00380
Organism: Listeria monocytogenes 6179 (serotype 1/2a) (Prokaryotes > Bacteria > Bacilli > Listeria)
Genes are placed on KEGG's reference pathway by orthology. The organism may not use every step.
Class: Metabolism > Amino acid metabolism

Reactions:
* 3-Hydroxyanthranilate => Cinnavalininate. 2 3-Hydroxyanthranilate + 4 Oxygen <=> Cinnavalininate + 2 Superoxide + 2 Hydrogen peroxide + 2 H+ (R02670, EC 1.11.1.6). Catalysed by catalase: LM6179_00206.
* (Indol-3-yl)acetamide => Indole-3-acetate. (Indol-3-yl)acetamide + H2O <=> Indole-3-acetate + Ammonia (R03096, EC 3.5.1.4). Catalysed by amidase: LM6179_00015, LM6179_01161.
* 2-Oxoadipate => Glutaryl-CoA. 2-Oxoadipate + CoA + NAD+ <=> Glutaryl-CoA + CO2 + NADH + H+ (R01933, EC 1.2.1.-). Catalysed by dihydrolipoyl dehydrogenase: lpdA (LM6179_01374), lpdA (LM6179_02114).
* Acetoacetyl-CoA => Acetyl-CoA. 2 Acetyl-CoA <=> CoA + Acetoacetyl-CoA (R00238, EC 2.3.1.9). Catalysed by acetyl-CoA C-acetyltransferase: LM6179_02158.
